# Cardiolipin Biosynthesis CL(i-15:0/17:0/i-17:0/i-24:0) (SMP0317803)

Organism: Mus musculus
Category: Metabolite Pathway / Metabolic

## Summary
Cardiolipin (CL) is an important component of the inner mitochondrial membrane where it constitutes about 20% of the total lipid composition. It is essential for the optimal function of numerous enzymes that are involved in mitochondrial energy metabolism (Wikipedia). Cardiolipin biosynthesis occurs mainly in the mitochondria, but there also exists an alternative synthesis route for CDP-diacylglycerol that takes place in the endoplasmic reticulum. This second route may supplement this pathway. All membrane-localized enzymes are coloured dark green in the image. First, dihydroxyacetone phosphate (or glycerone phosphate) from glycolysis is used by the cytosolic enzyme glycerol-3-phosphate dehydrogenase [NAD(+)] to synthesize sn-glycerol 3-phosphate. Second, the mitochondrial outer membrane enzyme glycerol-3-phosphate acyltransferase esterifies an acyl-group to the sn-1 position of sn-glycerol 3-phosphate to form 1-acyl-sn-glycerol 3-phosphate (lysophosphatidic acid or LPA). Third, the enzyme 1-acyl-sn-glycerol-3-phosphate acyltransferase converts LPA into phosphatidic acid (PA or 1,2-diacyl-sn-glycerol 3-phosphate) by esterifying an acyl-group to the sn-2 position of the glycerol backbone. PA is then transferred to the inner mitochondrial membrane to continue cardiolipin synthesis. Fourth, magnesium-dependent phosphatidate cytidylyltransferase catalyzes the conversion of PA into CDP-diacylglycerol. Fifth, CDP-diacylglycerol--glycerol-3-phosphate 3-phosphatidyltransferase synthesizes phosphatidylglycerophosphate (PGP). Sixth, phosphatidylglycerophosphatase and protein-tyrosine phosphatase dephosphorylates PGP to form phosphatidylglycerol (PG). Last, cardiolipin synthase catalyzes the synthesis of cardiolipin by transferring a phosphatidyl group from a second CDP-diacylglycerol to PG. It requires a divalent metal cation cofactor.

## Reactions among these elements
1. Dihydroxyacetone phosphate + NADH => Glycerol 3-phosphate + NAD; catalysed by Glycerol-3-phosphate dehydrogenase [NAD(+)], cytoplasmic (Gpd1)
2. Isopentadecanoyl-CoA + Glycerol 3-phosphate => Coenzyme A + LysoPA(i-15:0/0:0); catalysed by Glycerol-3-phosphate acyltransferase

## Proteins
Glycerol-3-phosphate dehydrogenase [NAD(+)], cytoplasmic (Gpd1, P13707); Glycerol-3-phosphate dehydrogenase [NAD(+)], cytoplasmic (Gpd1, Q5DTS5); 1-Acyl-sn-glycerol-3-phosphate acyltransferase epsilon (Agpat5, Q9D1E8); 1-acyl-sn-glycerol-3-phosphate acyltransferase epsilon (Agpat5, Q8CGN6); Phosphatidate cytidylyltransferase 2 (Cds2, Q99L43); Phosphatidate cytidylyltransferase 2 (Cds2, Q6NSU1); CDP-diacylglycerol--glycerol-3-phosphate 3-phosphatidyltransferase, mitochondrial (Pgs1, Q8BHF7); CDP-diacylglycerol--glycerol-3-phosphate 3-phosphatidyltransferase, mitochondrial (Pgs1, Q8R4R7); Phosphatidylglycerophosphatase and protein-tyrosine phosphatase 1 (Ptpmt1, Q66GT5); Phosphatidylglycerophosphatase and protein-tyrosine phosphatase 1 (Ptpmt1, Q9D622); Glycerol-3-phosphate acyltransferase; Cardiolipin synthase

## Genes in the diagram
Gpam, Crls1

## Metabolites
CDP-DG(i-17:0/i-24:0); Coenzyme A; Cytidine monophosphate; Cytidine triphosphate; Dihydroxyacetone phosphate; Glycerol 3-phosphate; Heptadecanoyl-CoA; Hydrogen Ion; Isopentadecanoyl-CoA; LysoPA(i-15:0/0:0); NAD; NADH; PG(16:0/16:0); Phosphate; Pyrophosphate; Water

## References
PMID 3027100, PMID 3755721, PMID 3015943, PMID 1721057, PMID 16682971, PMID 16141072